Alistipes putredinis DSM 17216 (cgj-tang/MAMBO_MCMC_run): Oxidative Phosphorylation
Organism: Alistipes putredinis DSM 17216
6 reactions and 7 genes.
The model file names no subsystems; reactions are grouped by the subsystem or pathway that their identifiers have in BiGG, VMH, KEGG or MetaCyc, so a group may be only a fragment of its pathway.

1. cytochrome oxidase bd (ubiquinol-8: 2 protons), EC 1.10.3.14
   2 H+ [cytosol] + 0.5 O2 [cytosol] + Ubiquinol-8 [cytosol] => H2O [cytosol] + 2 H+ [extracellular] + Ubiquinone-8 [cytosol]
   Genes: (g.1522.peg.824 and g.1522.peg.582) or (Unknown and Unknown and g.1522.peg.1934 and Unknown and Unknown)

2. hydrogenase (ubiquinone-8: 2 protons), EC 1.12.99.6
   Hydrogen [cytosol] + 2 H+ [cytosol] + Ubiquinone-8 [cytosol] => 2 H+ [extracellular] + Ubiquinol-8 [cytosol]
   Genes: g.1522.peg.824 and Unknown and Unknown and Unknown and Unknown and Unknown and Unknown and Unknown and Unknown and Unknown

3. D-lactate dehydrogenase, EC 1.1.2.4
   (R)-lactate + Ubiquinone-8 => pyruvate + Ubiquinol-8  (cytosol)
   Genes: g.1522.peg.2321

4. succinate dehyrdogenase, EC 1.3.99.1
   FADH2 + Ubiquinone-8 <=> FAD + Ubiquinol-8  (cytosol)
   Genes: g.1522.peg.1786 and g.1522.peg.1834

5. fumarate reductase, EC 1.3.99.1
   Fumarate + Ubiquinol-8 => Ubiquinone-8 + Succinate  (cytosol)

6. succinate dehydrogenase (irreversible), EC 1.3.5.2
   Ubiquinone-8 + Succinate => Fumarate + Ubiquinol-8  (cytosol)
   Genes: (g.1522.peg.1786 and g.1522.peg.1834) or g.1522.peg.1834

Genes: g.1522.peg.824, g.1522.peg.582, Unknown, g.1522.peg.1934, g.1522.peg.2321, g.1522.peg.1786, g.1522.peg.1834